Others in Escherichia coli KTE16
Subsystem of AGORA2 Escherichia coli KTE16, a genome-scale metabolic model of Escherichia coli KTE16, version 2.01. It holds 6 reactions and 8 genes.

1. Carnityl-CoA dehydratse, EC 4.2.1.149
   L-Carnitinyl-CoA <=> crotonobetainyl-CoA + Water  (cytosol)
   Genes: WCY_RS20885 or WP_000004399.1

2. 2,3-dihydroxybenzoate adenylate synthase, EC 2.7.7.58
   2,3-Dihydroxybenzoate + ATP + proton => (2,3-Dihydroxybenzoyl)adenylate + Diphosphate  (cytosol)
   Genes: WCY_RS17895

3. Protein arginine iminohydrolase
   L-Arginyl-Protein + Water + proton <=> Ammonium + Protein L-citrulline  (cytosol)
   Genes: WCY_RS18185

4. NADPH protein-disulfide oxidoreductase
   Nicotinamide adenine dinucleotide phosphate + Protein dithiol <=> proton + Nicotinamide adenine dinucleotide phosphate - reduced + Protein disulfide  (cytosol)
   Genes: WCY_RS22560

5. triphosphoribosyl-dephospho-CoA synthase
   ATP + Dephospho-CoA + proton <=> Adenine + 2-(5-triphosphoribosyl)-3-dephospho-CoA  (cytosol)
   Genes: WCY_RS08145 or WP_001295473.1

6. Peptide-methionine thioredoxin-disulfide S-oxidoreductase
   Water + Peptide-L-methionine + Oxidized thioredoxin <=> Peptide-L-methionine (R)-S-oxide + Reduced thioredoxin  (cytosol)
   Genes: WCY_RS12105

Genes: WCY_RS20885, WP_000004399.1, WCY_RS17895, WCY_RS18185, WCY_RS22560, WCY_RS08145, WP_001295473.1, WCY_RS12105